azospira_genomic (mishakula-group/community_sampling): L-alanine degradation I
Organism: an organism or community that the file does not name
5 reactions and 1 gene.
The model file names no subsystems; reactions are grouped by the subsystem or pathway that their identifiers have in BiGG, VMH, KEGG or MetaCyc, so a group may be only a fragment of its pathway.

- L-Alanine0 [oryzae_c] + 0.01 oryzae_ALAR_oryzae_c upper bound [fraction_reaction] ⇌ D-Alanine0 [oryzae_c] + 0.01 oryzae_ALAR_oryzae_c lower bound [fraction_reaction]. alanine racemase (EC 5.1.1.10, 5.1.1.1), encoded by oryzae_NC_016616_1_2562361_2563425. KEGG R00401; MetaNetX MNXR95693.
- L-Glutamine0 [oryzae_c] + 0.01 oryzae_rxn00417_oryzae_c0_oryzae_c upper bound [fraction_reaction] ⇌ D-Glutamine0 [oryzae_c] + 0.01 oryzae_rxn00417_oryzae_c0_oryzae_c lower bound [fraction_reaction]. glutamine racemase (EC 5.1.1.10, 5.1.1.1), encoded by oryzae_NC_016616_1_2562361_2563425. KEGG R00579; MetaNetX MNXR106589.
- L-Serine0 [oryzae_c] + 0.01 oryzae_SERR_oryzae_c upper bound [fraction_reaction] ⇌ D-Serine0 [oryzae_c] + 0.01 oryzae_SERR_oryzae_c lower bound [fraction_reaction]. serine racemase (EC 5.1.1.10, 5.1.1.1), encoded by oryzae_NC_016616_1_2562361_2563425. KEGG R00589; MetaNetX MNXR104348.
- L-Cysteine0 [oryzae_c] + 0.01 oryzae_rxn00652_oryzae_c0_oryzae_c upper bound [fraction_reaction] ⇌ D-Cysteine0 [oryzae_c] + 0.01 oryzae_rxn00652_oryzae_c0_oryzae_c lower bound [fraction_reaction]. 2-Amino-3-mercaptopropionic acid racemase (EC 5.1.1.10, 5.1.1.1), encoded by oryzae_NC_016616_1_2562361_2563425. KEGG R00903; MetaNetX MNXR106740.
- L-Amino acid0 [oryzae_c] + 0.01 oryzae_rxn05955_oryzae_c0_oryzae_c upper bound [fraction_reaction] ⇌ D-Amino acid0 [oryzae_c] + 0.01 oryzae_rxn05955_oryzae_c0_oryzae_c lower bound [fraction_reaction]. amino-acid racemase (EC 5.1.1.10, 5.1.1.1), encoded by oryzae_NC_016616_1_2562361_2563425. KEGG R01265; MetaNetX MNXR106895.